SRR9205927.asm1 (Gibbons-Lab/2021_microbiome_course_data): Alternate Carbon, Levulinate Metabolism
Organism: an organism or community that the file does not name
7 reactions and 2 genes.
The model file names no subsystems; reactions are grouped by the subsystem or pathway that their identifiers have in BiGG, VMH, KEGG or MetaCyc, so a group may be only a fragment of its pathway.

1. Levulinate CoA ligase
   4 Oxopentanoate + ATP + Coenzyme A -> 4 Oxopentanoyl CoA + AMP + Diphosphate  (cytosol)
   Genes: k141_96_23

2. 4 Oxopentanoyl CoA 4 dehydrogenase (NAD)
   4 Oxopentanoyl CoA + H+ + Nicotinamide adenine dinucleotide - reduced -> 4 Hydroxypentanoyl CoA + Nicotinamide adenine dinucleotide  (cytosol)
   Genes: k141_20_77

3. 4 Hydroxypentanoyl CoA kinase
   4 Hydroxypentanoyl CoA + ATP -> 4 Phosphooxypentanoyl CoA + ADP + H+  (cytosol)

4. 4 (Phosphooxy pentanoyl CoA mutase
   4 Phosphooxypentanoyl CoA -> 3 Pentenoyl CoA + Phosphate  (cytosol)

5. 4 (Phosphooxy pentanoyl CoA mutase
   3 Pentenoyl CoA <-> 2 Pentenoyl CoA  (cytosol)

6. 4 (Phosphooxy pentanoyl CoA mutase
   2 Pentenoyl CoA + H2O -> 3-Hydroxypentoyl-CoA  (cytosol)

7. 4 Oxopentanoyl CoA 4 dehydrogenase (NADP)
   4 Oxopentanoyl CoA + H+ + Nicotinamide adenine dinucleotide phosphate - reduced -> 4 Hydroxypentanoyl CoA + Nicotinamide adenine dinucleotide phosphate  (cytosol)
   Genes: k141_20_77